Valine, leucine, and isoleucine metabolism in an organism or community that the file does not name
Subsystem of lane121s003954_shovill (franciscozorrilla/soil_auxo), a genome-scale metabolic model of an organism or community that the file does not name. It holds 19 reactions and 19 genes.
The model file names no subsystems; reactions are grouped by the subsystem or pathway that their identifiers have in BiGG, VMH, KEGG or MetaCyc, so a group may be only a fragment of its pathway.

- H+ + 2 Pyruvate => (S)-2-Acetolactate + CO2 in the cytosol. Acetolactate synthase (EC 2.2.1.6), encoded by contig00006_62 or contig00016_11 or (contig00002_205 and contig00002_206).
- (R)-2,3-Dihydroxy-3-methylbutanoate + Nicotinamide adenine dinucleotide phosphate <=> (S)-2-Acetolactate + H+ + Nicotinamide adenine dinucleotide phosphate - reduced in the cytosol. Ketol-acid reductoisomerase (2,3-dihydroxy-3-methylbutanoate) (EC 1.1.1.383, 1.1.1.86), encoded by contig00002_204.
- 2 Isobutyryl-CoA + O2 => 2 2-Methylprop-2-enoyl-CoA + 2 H2O in the cytosol. Acyl CoA dehydrogenase  isobutyryl CoA (EC 1.3.99.2), encoded by contig00002_77 or contig00003_29 or contig00008_146.
- (R)-2,3-Dihydroxy-3-methylbutanoate => 3-Methyl-2-oxobutanoate + H2O in the cytosol. Dihydroxy-acid dehydratase (2,3-dihydroxy-3-methylbutanoate) (EC 4.2.1.9), encoded by contig00017_45.
- 3-Methyl-2-oxobutanoate + Acetyl-CoA + H2O => 3-Carboxy-3-hydroxy-4-methylpentanoate + Coenzyme A + H+ in the cytosol. 2-isopropylmalate synthase (EC 2.3.3.13), encoded by contig00002_203 or contig00005_29.
- 2-Isopropylmaleate + H2O <=> 3-Carboxy-3-hydroxy-4-methylpentanoate in the cytosol. 2-isopropylmalate hydratase (EC 4.2.1.33), encoded by contig00002_200 and contig00002_201.
- H2O + Nicotinamide adenine dinucleotide + L-Valine <=> 3-Methyl-2-oxobutanoate + H+ + Nicotinamide adenine dinucleotide - reduced + Ammonium in the cytosol. Valine dehydrogenase (EC 1.4.1.23, 1.4.1.9), encoded by contig00009_127.
- 2-Oxoglutarate + L-Valine <=> 3-Methyl-2-oxobutanoate + L-Glutamate in the cytosol. Valine transaminase (EC 2.6.1.42, 2.6.1.6), encoded by contig00002_207 or contig00011_11.
- 2-Oxoglutarate + L-Isoleucine <=> (S)-3-Methyl-2-oxopentanoate + L-Glutamate in the cytosol. Isoleucine transaminase (EC 2.6.1.42), encoded by contig00002_207 or contig00011_11.
- 2-Oxoglutarate + L-Leucine <=> 4-Methyl-2-oxopentanoate + L-Glutamate in the cytosol. Leucine transaminase (EC 2.6.1.42, 2.6.1.6, 2.6.1.67), encoded by contig00002_207 or contig00011_11.
- H2O + L-Leucine + Nicotinamide adenine dinucleotide <=> 4-Methyl-2-oxopentanoate + H+ + Nicotinamide adenine dinucleotide - reduced + Ammonium in the cytosol. L leucine dehydrogenase (EC 1.4.1.9), encoded by contig00009_127.
- 3-Carboxy-2-hydroxy-4-methylpentanoate + Nicotinamide adenine dinucleotide => 3-Carboxy-4-methyl-2-oxopentanoate + H+ + Nicotinamide adenine dinucleotide - reduced in the cytosol. 3-isopropylmalate dehydrogenase (EC 1.1.1.85), encoded by contig00002_202.
- 3-Carboxy-4-methyl-2-oxopentanoate + H+ => 4-Methyl-2-oxopentanoate + CO2 in the cytosol. 2-Oxo-4-methyl-3-carboxypentanoate decarboxylation (EC 1.1.1.85), spontaneous (no gene).
- 3-Carboxy-2-hydroxy-4-methylpentanoate <=> 2-Isopropylmaleate + H2O in the cytosol. 3-isopropylmalate dehydratase (EC 4.2.1.33), encoded by contig00002_200 and contig00002_201.
- 2-Methyl-3-oxopropanoate + Coenzyme A + Nicotinamide adenine dinucleotide => CO2 + Nicotinamide adenine dinucleotide - reduced + Propanoyl-CoA in the cytosol. Methylmalonate semialdehyde dehydrogenase (EC 1.2.1.27), encoded by contig00008_108.
- L-Threonine => 2-Oxobutanoate + Ammonium in the cytosol. L-threonine deaminase (EC 4.3.1.19), encoded by contig00017_55.
- 2-Oxobutanoate + H+ + Pyruvate => (S)-2-Aceto-2-hydroxybutanoate + CO2 in the cytosol. 2-aceto-2-hydroxybutanoate synthase (EC 2.2.1.6), encoded by contig00006_62 or contig00016_11 or (contig00002_205 and contig00002_206).
- (S)-2-Aceto-2-hydroxybutanoate + H+ + Nicotinamide adenine dinucleotide phosphate - reduced <=> (R)-2,3-Dihydroxy-3-methylpentanoate + Nicotinamide adenine dinucleotide phosphate in the cytosol. Ketol-acid reductoisomerase (2-Acetolactate) (EC 1.1.1.86), encoded by contig00002_204.
- (R)-2,3-Dihydroxy-3-methylpentanoate => (S)-3-Methyl-2-oxopentanoate + H2O in the cytosol. Dihydroxy-acid dehydratase (2,3-dihydroxy-3-methylpentanoate) (EC 4.2.1.9), encoded by contig00017_45.